A KEGG organism pathway
Organism: Chryseobacterium indoltheticum (Prokaryotes > Bacteria > Bacteroidota > Chryseobacterium) (part 5 of 6)
The steps and any description are KEGG's general ones. This genome's genes are matched to them by orthology.

Further reactions
Acetoacetyl-CoA <=> (S)-3-Hydroxybutanoyl-CoA. (S)-3-Hydroxybutanoyl-CoA + NADP+ <=> Acetoacetyl-CoA + NADPH + H+ (R01976, EC 1.1.1.157). Catalysed by 3-hydroxybutyryl-CoA dehydrogenase: EG358_09390, EG358_18455.
Propanoyl-CoA <=> 2-Methylacetoacetyl-CoA. Propanoyl-CoA + Acetyl-CoA <=> CoA + 2-Methylacetoacetyl-CoA (R00927, EC 2.3.1.16). Catalysed by acetyl-CoA acyltransferase: EG358_11755.
Fumarate <=> L-Aspartate. L-Aspartate <=> Fumarate + Ammonia (R00490, EC 4.3.1.1). Catalysed by aspartate ammonia-lyase: aspA (EG358_07750).
L-Glutamate <=> L-Glutamine. L-Glutamine + H2O <=> L-Glutamate + Ammonia (R00256, EC 6.3.5.5). Catalysed by carbamoyl-phosphate synthase large subunit: EG358_10825; carbamoyl-phosphate synthase small subunit: EG358_10820.
2-Oxoglutaramate <=> 2-Oxoglutarate. 2-Oxoglutaramate + H2O <=> 2-Oxoglutarate + Ammonia (R00269, EC 3.5.1.3). Catalysed by omega-amidase: EG358_00845.
L-Glutamate <=> D-Glutamate (R00260, EC 5.1.1.3). Catalysed by glutamate racemase: EG358_04215.
L-Glutamate <=> (S)-1-Pyrroline-5-carboxylate. (S)-1-Pyrroline-5-carboxylate + NAD+ + 2 H2O <=> L-Glutamate + NADH + H+ (R00707, EC 1.2.1.88). Catalysed by 1-pyrroline-5-carboxylate dehydrogenase: pruA.
(4R)-4-Hydroxy-2-oxoglutarate <=> L-erythro-4-Hydroxyglutamate. L-erythro-4-Hydroxyglutamate + 2-Oxoglutarate <=> (4R)-4-Hydroxy-2-oxoglutarate + L-Glutamate (R05052, EC 2.6.1.1). Catalysed by aspartate aminotransferase: EG358_11450, EG358_12645, EG358_17680.
L-erythro-4-Hydroxyglutamate <=> L-1-Pyrroline-3-hydroxy-5-carboxylate. L-1-Pyrroline-3-hydroxy-5-carboxylate + NAD+ + 2 H2O <=> L-erythro-4-Hydroxyglutamate + NADH + H+ (R04444, EC 1.2.1.88). Catalysed by 1-pyrroline-5-carboxylate dehydrogenase: pruA.
L-erythro-4-Hydroxyglutamate <=> L-1-Pyrroline-3-hydroxy-5-carboxylate. L-1-Pyrroline-3-hydroxy-5-carboxylate + NADP+ + 2 H2O <=> L-erythro-4-Hydroxyglutamate + NADPH + H+ (R04445, EC 1.2.1.88). Catalysed by 1-pyrroline-5-carboxylate dehydrogenase: pruA.
L-erythro-4-Hydroxyglutamate <=> L-4-Hydroxyglutamate semialdehyde. L-erythro-4-Hydroxyglutamate + NADH + H+ <=> L-4-Hydroxyglutamate semialdehyde + NAD+ + H2O (R05051, EC 1.2.1.88). Catalysed by 1-pyrroline-5-carboxylate dehydrogenase: pruA.
Glycine <=> L-2-Amino-3-oxobutanoic acid. Acetyl-CoA + Glycine <=> CoA + L-2-Amino-3-oxobutanoic acid (R00371, EC 2.3.1.29). Catalysed by glycine C-acetyltransferase: kbl (EG358_09160), EG358_12170.
Glycine <=> L-Threonine. L-Threonine <=> Glycine + Acetaldehyde (R00751, EC 4.1.2.48). Catalysed by threonine aldolase: EG358_12615.
Acetaldehyde <=> Acetate. Acetaldehyde + NAD+ + H2O <=> Acetate + NADH + H+ (R00710, EC 1.2.1.3). Catalysed by aldehyde dehydrogenase (NAD+): EG358_13250.
Acetaldehyde <=> Acetate. Acetaldehyde + NADP+ + H2O <=> Acetate + NADPH + H+ (R00711, EC 1.2.1.-). Catalysed by aldehyde dehydrogenase: EG358_06065.
alpha-D-Ribose 1,2-cyclic phosphate 5-phosphate <=> D-Ribose 1,5-bisphosphate. alpha-D-Ribose 1,2-cyclic phosphate 5-phosphate + H2O <=> D-Ribose 1,5-bisphosphate (R10205, EC 3.1.4.55). Catalysed by phosphoribosyl 1,2-cyclic phosphate phosphodiesterase: EG358_07415.
Pyruvate <=> Acetyl-CoA. Pyruvate + CoA + NAD+ <=> Acetyl-CoA + CO2 + NADH + H+ (R00209, EC 1.2.1.104). Catalysed by pyruvate dehydrogenase E1 component subunit alpha: pdhA (EG358_12315); pyruvate dehydrogenase E1 component subunit beta: EG358_17430; dihydrolipoyl dehydrogenase: lpdA; pyruvate dehydrogenase E2 component (dihydrolipoyllysine-residue acetyltransferase): EG358_12320.
Pyruvate <=> L-Cysteine. L-Cysteine + H2O <=> Hydrogen sulfide + Pyruvate + Ammonia (R00782, EC 4.4.1.1). Catalysed by cystathionine gamma-lyase: EG358_15525.
L-Cystine <=> Thiocysteine. L-Cystine + H2O <=> Pyruvate + Ammonia + Thiocysteine (R02408, EC 4.4.1.1). Catalysed by cystathionine gamma-lyase: EG358_15525.
L-Cysteate <=> 3-Sulfopyruvate. L-Cysteate + 2-Oxoglutarate <=> 3-Sulfopyruvate + L-Glutamate (R02433, EC 2.6.1.1). Catalysed by aspartate aminotransferase: EG358_11450, EG358_12645, EG358_17680.
D-Alanine <=> D-Alanyl-D-alanine. ATP + 2 D-Alanine <=> ADP + Orthophosphate + D-Alanyl-D-alanine (R01150, EC 6.3.2.4). Catalysed by D-alanine-D-alanine ligase: EG358_04190.
Pyruvate <=> Mercaptopyruvate. Mercaptopyruvate + Thioredoxin <=> Hydrogen sulfide + Pyruvate + Thioredoxin disulfide (R03105, EC 2.8.1.2). Catalysed by thiosulfate/3-mercaptopyruvate sulfurtransferase: EG358_01915.
Pyruvate <=> Acetate. Pyruvate + Ubiquinone + H2O <=> Acetate + Ubiquinol + CO2 (R03145, EC 1.2.5.1). Catalysed by pyruvate dehydrogenase (quinone): EG358_02415.
3-Sulfinylpyruvate <=> 3-Sulfino-L-alanine. 3-Sulfino-L-alanine + 2-Oxoglutarate <=> 3-Sulfinylpyruvate + L-Glutamate (R02619, EC 2.6.1.1). Catalysed by aspartate aminotransferase: EG358_11450, EG358_12645, EG358_17680.
L-Cysteine + [Enzyme]-cysteine <=> [Enzyme]-S-sulfanylcysteine. [Enzyme]-cysteine + L-Cysteine <=> [Enzyme]-S-sulfanylcysteine + L-Alanine (R07460, EC 2.8.1.7). Catalysed by cysteine desulfurase: EG358_10960, EG358_16950.
Mercaptopyruvate <=> L-Cysteine. L-Cysteine + 2-Oxoglutarate <=> Mercaptopyruvate + Glutamate (R00896, EC 2.6.1.1). Catalysed by aspartate aminotransferase: EG358_11450, EG358_12645, EG358_17680.
Methylglyoxal <=> Hydroxyacetone. Methylglyoxal + NADPH + H+ <=> Hydroxyacetone + NADP+ (R02528, EC 1.1.1.-). Catalysed by NADP-dependent alcohol dehydrogenase: EG358_10530.
Phosphoenolpyruvate <=> Pyruvate. Nucleoside triphosphate + Pyruvate <=> NDP + Phosphoenolpyruvate (R02320, EC 2.7.1.40). Catalysed by pyruvate kinase: pyk.
Oxaloacetate <=> L-Aspartate. L-Aspartate + H2O + Oxygen <=> Oxaloacetate + Ammonia + Hydrogen peroxide (R00357, EC 1.4.3.16). Catalysed by L-aspartate oxidase: nadB.
Glyoxylate <=> Glycolate. Glycolate + NAD+ <=> Glyoxylate + NADH + H+ (R00717, EC 1.1.1.26). Catalysed by glyoxylate reductase: EG358_15375.
2-Oxoglutarate <=> Succinyl-CoA. 2-Oxoglutarate + CoA + NAD+ <=> Succinyl-CoA + CO2 + NADH + H+ (R08549, EC 1.2.1.105). Catalysed by 2-oxoglutarate dehydrogenase E1 component: EG358_13285; dihydrolipoyl dehydrogenase: lpdA; 2-oxoglutarate dehydrogenase E2 component (dihydrolipoamide succinyltransferase): EG358_13195, odhB.
2-Hydroxy-2,4-pentadienoate <=> 2-Hydroxy-6-oxonona-2,4-diene-1,9-dioate. 2-Hydroxy-2,4-pentadienoate + Succinate <=> 2-Hydroxy-6-oxonona-2,4-diene-1,9-dioate + H2O (R02603, EC 3.7.1.14). Catalysed by 2-hydroxy-6-oxonona-2,4-dienedioate hydrolase: EG358_01155.
(S)-Methylmalonate semialdehyde <=> Methylmalonate. (S)-Methylmalonate semialdehyde + NAD+ + H2O <=> Methylmalonate + NADH + H+ (R03869, EC 1.2.1.3). Catalysed by aldehyde dehydrogenase (NAD+): EG358_13250.
Phenylpyruvate <=> 2-Hydroxyphenylacetate. Phenylpyruvate + Oxygen <=> 2-Hydroxyphenylacetate + CO2 (R01372, EC 1.13.11.27). Catalysed by 4-hydroxyphenylpyruvate dioxygenase: hppD.
L-Phenylalanine <=> 2-Phenylacetamide. L-Phenylalanine + Oxygen <=> 2-Phenylacetamide + CO2 (R00698, EC 1.11.1.21). Catalysed by catalase-peroxidase: katG (EG358_17620).
Mandelonitrile <=> Prunasin. Prunasin + H2O <=> Mandelonitrile + D-Glucose (R02558, EC 3.2.1.21). Catalysed by beta-glucosidase: EG358_09590, bglX (EG358_11520), bglX (EG358_14455), EG358_15220.
Prunasin <=> Amygdalin. Prunasin + D-Glucose <=> Amygdalin + H2O (R02985, EC 3.2.1.21). Catalysed by beta-glucosidase: EG358_09590, bglX, EG358_15220.
Quercetin <=> Isoquercitrin. Isoquercitrin + H2O <=> Quercetin + beta-D-Glucose (R13065, EC 3.2.1.21). Catalysed by beta-glucosidase: EG358_09590, bglX, EG358_15220.
4-Coumaryl alcohol <=> p-Hydroxyphenyl lignin (R04007, EC 1.11.1.21). Catalysed by catalase-peroxidase: katG.
Coniferyl alcohol <=> Guaiacyl lignin (R02596, EC 1.11.1.21). Catalysed by catalase-peroxidase: katG.
Sinapyl alcohol <=> Syringyl lignin (R03919, EC 1.11.1.21). Catalysed by catalase-peroxidase: katG.
Itaconate <=> Itaconyl-CoA. ATP + Itaconate + CoA <=> ADP + Orthophosphate + Itaconyl-CoA (R02404, EC 6.2.1.5). Catalysed by succinyl-CoA synthetase alpha subunit: sucD; succinyl-CoA synthetase beta subunit: EG358_18060.
GTP <=> Guanosine 3'-diphosphate 5'-triphosphate. ATP + GTP <=> AMP + Guanosine 3'-diphosphate 5'-triphosphate (R00429, EC 2.7.6.5). Catalysed by GTP diphosphokinase / guanosine-3',5'-bis(diphosphate) 3'-diphosphatase: EG358_10740.
Guanosine 3'-diphosphate 5'-triphosphate <=> Guanosine 3',5'-bis(diphosphate). Guanosine 3'-diphosphate 5'-triphosphate + H2O <=> Guanosine 3',5'-bis(diphosphate) + Orthophosphate (R03409, EC 3.6.1.11, 3.6.1.40). Catalysed by exopolyphosphatase / guanosine-5'-triphosphate,3'-diphosphate pyrophosphatase: EG358_15850.
Guanosine 3',5'-bis(diphosphate) <=> GDP. Guanosine 3',5'-bis(diphosphate) + H2O <=> GDP + Diphosphate (R00336, EC 3.1.7.2). Catalysed by GTP diphosphokinase / guanosine-3',5'-bis(diphosphate) 3'-diphosphatase: EG358_10740.
GDP <=> GTP. GTP + Pyruvate <=> GDP + Phosphoenolpyruvate (R00430, EC 2.7.1.40). Catalysed by pyruvate kinase: pyk.
GTP <=> 3',5'-Cyclic GMP. GTP <=> 3',5'-Cyclic GMP + Diphosphate (R00434, EC 4.6.1.1). Catalysed by adenylate cyclase: EG358_09805, EG358_09810.
Guanine <=> GMP. GMP + Diphosphate <=> Guanine + 5-Phospho-alpha-D-ribose 1-diphosphate (R01229, EC 2.4.2.8). Catalysed by hypoxanthine phosphoribosyltransferase: EG358_07870.
Xanthine <=> Xanthosine 5'-phosphate. Xanthosine 5'-phosphate + Diphosphate <=> Xanthine + 5-Phospho-alpha-D-ribose 1-diphosphate (R02142, EC 2.4.2.8). Catalysed by hypoxanthine phosphoribosyltransferase: EG358_07870.
Xanthosine 5'-phosphate <=> Xanthosine. Xanthosine 5'-phosphate + H2O <=> Xanthosine + Orthophosphate (R02719, EC 3.1.3.5). Catalysed by 5'-nucleotidase: EG358_05495; 5'/3'-nucleotidase: surE.
Xanthosine <=> Xanthine. Xanthosine + Orthophosphate <=> Xanthine + alpha-D-Ribose 1-phosphate (R02297, EC 2.4.2.1). Catalysed by purine-nucleoside phosphorylase: deoD.
dGTP <=> dGMP. dGTP + H2O <=> dGMP + Diphosphate (R01855, EC 3.6.1.-). Catalysed by XTP/dITP diphosphohydrolase: rdgB (EG358_15455).
dGTP <=> Deoxyguanosine. dGTP + H2O <=> Deoxyguanosine + Triphosphate (R01856, EC 3.1.5.1). Catalysed by dGTPase: EG358_09990.
Deoxyguanosine <=> dGMP. dGMP + H2O <=> Deoxyguanosine + Orthophosphate (R01968, EC 3.1.3.5). Catalysed by 5'-nucleotidase: EG358_05495; 5'/3'-nucleotidase: surE.
Deoxyguanosine <=> Guanine. Deoxyguanosine + Orthophosphate <=> Guanine + 2-Deoxy-D-ribose 1-phosphate (R01969, EC 2.4.2.1). Catalysed by purine-nucleoside phosphorylase: deoD.
Dihydrofolate <=> Folate. Dihydrofolate + NAD+ <=> Folate + NADH + H+ (R02235, EC 1.5.1.3). Catalysed by dihydrofolate reductase: EG358_04165.
Folate <=> Tetrahydrofolate. Tetrahydrofolate + 2 NAD+ <=> Folate + 2 NADH + 2 H+ (R00937, EC 1.5.1.3). Catalysed by dihydrofolate reductase: EG358_04165.
Folinic acid <=> 5,10-Methenyltetrahydrofolate. ATP + Folinic acid + H+ <=> ADP + Orthophosphate + 5,10-Methenyltetrahydrofolate (R02301, EC 6.3.3.2). Catalysed by 5-formyltetrahydrofolate cyclo-ligase: EG358_03360.
Tetrahydrofolate <=> 10-Formyltetrahydrofolate. L-Methionyl-tRNA + 10-Formyltetrahydrofolate <=> Tetrahydrofolate + N-Formylmethionyl-tRNA (R03940, EC 2.1.2.9). Catalysed by methionyl-tRNA formyltransferase: EG358_16875, EG358_17775.
Tetrahydrofolate <=> 5,10-Methenyltetrahydrofolate. 5'-Phosphoribosylglycinamide + 5,10-Methenyltetrahydrofolate + H2O <=> 5'-Phosphoribosyl-N-formylglycinamide + Tetrahydrofolate (R04326, EC 2.1.2.2). Catalysed by phosphoribosylglycinamide formyltransferase 1: purN.
Folate <=> Tetrahydrofolate. Tetrahydrofolate + 2 NADP+ <=> Folate + 2 NADPH + 2 H+ (R00940, EC 1.5.1.3). Catalysed by dihydrofolate reductase: EG358_04165.
Dihydrofolate <=> Folate. Dihydrofolate + NADP+ <=> Folate + NADPH + H+ (R02236, EC 1.5.1.3). Catalysed by dihydrofolate reductase: EG358_04165.
Thiosulfate <=> Sulfite. Thiosulfate + Cyanide ion <=> Sulfite + Thiocyanate (R01931, EC 2.8.1.1). Catalysed by thiosulfate/3-mercaptopyruvate sulfurtransferase: EG358_01915; thiosulfate sulfurtransferase: EG358_06825.
Adenosine <=> Adenine. Adenosine + Orthophosphate <=> Adenine + alpha-D-Ribose 1-phosphate (R01561, EC 2.4.2.1). Catalysed by purine-nucleoside phosphorylase: deoD.
AMP <=> Adenine. AMP + Diphosphate <=> Adenine + 5-Phospho-alpha-D-ribose 1-diphosphate (R00190, EC 2.4.2.7). Catalysed by adenine phosphoribosyltransferase: EG358_02115.
ATP <=> 3',5'-Cyclic AMP. ATP <=> 3',5'-Cyclic AMP + Diphosphate (R00089, EC 4.6.1.1). Catalysed by adenylate cyclase: EG358_09805, EG358_09810.
dATP <=> dADP. dATP + Pyruvate <=> dADP + Phosphoenolpyruvate (R01138, EC 2.7.1.40). Catalysed by pyruvate kinase: pyk.
dADP <=> dAMP. ATP + dAMP <=> ADP + dADP (R01547, EC 2.7.4.3). Catalysed by adenylate kinase: EG358_07865.
dAMP <=> Deoxyadenosine. dAMP + H2O <=> Deoxyadenosine + Orthophosphate (R02088, EC 3.1.3.5). Catalysed by 5'-nucleotidase: EG358_05495; 5'/3'-nucleotidase: surE.
Deoxyadenosine <=> Adenine. Deoxyadenosine + Orthophosphate <=> Adenine + 2-Deoxy-D-ribose 1-phosphate (R02557, EC 2.4.2.1). Catalysed by purine-nucleoside phosphorylase: deoD.
dAMP <=> Deoxyadenosine. ATP + Deoxyadenosine <=> ADP + dAMP (R02089, EC 2.7.1.76). Catalysed by deoxyadenosine/deoxycytidine kinase: EG358_14500.
L-Methionine <=> Methanethiol. L-Methionine + H2O <=> Methanethiol + Ammonia + 2-Oxobutanoate (R00654, EC 4.4.1.11). Catalysed by methionine-gamma-lyase: EG358_08855.
L-Methionine <=> L-Methionine S-oxide. L-Methionine + Thioredoxin disulfide + H2O <=> L-Methionine S-oxide + Thioredoxin (R02025, EC 1.8.4.14). Catalysed by L-methionine (R)-S-oxide reductase: EG358_07425.
Cob(I)yrinate a,c diamide <=> Adenosyl cobyrinate a,c diamide. Cob(I)yrinate a,c diamide + ATP <=> Adenosyl cobyrinate a,c diamide + Triphosphate (R05220, EC 2.5.1.17). Catalysed by cob(I)alamin adenosyltransferase: EG358_15985.
1-(5'-Phosphoribosyl)-5-amino-4-imidazolecarboxamide <=> 5-Amino-4-imidazolecarboxyamide. 1-(5'-Phosphoribosyl)-5-amino-4-imidazolecarboxamide + Diphosphate <=> 5-Amino-4-imidazolecarboxyamide + 5-Phospho-alpha-D-ribose 1-diphosphate (R04378, EC 2.4.2.7). Catalysed by adenine phosphoribosyltransferase: EG358_02115.
Hypoxanthine <=> Deoxyinosine. Deoxyinosine + Orthophosphate <=> Hypoxanthine + 2-Deoxy-D-ribose 1-phosphate (R02748, EC 2.4.2.1). Catalysed by purine-nucleoside phosphorylase: deoD.
IMP <=> Hypoxanthine. IMP + Diphosphate <=> Hypoxanthine + 5-Phospho-alpha-D-ribose 1-diphosphate (R01132, EC 2.4.2.8). Catalysed by hypoxanthine phosphoribosyltransferase: EG358_07870.
IMP <=> GMP. IMP + Ammonia + NADP+ <=> GMP + NADPH + H+ (R01134, EC 1.7.1.7). Catalysed by GMP reductase: EG358_01540.
Dimethylallyl diphosphate <=> tRNA containing 6-isopentenyladenosine. Dimethylallyl diphosphate + tRNA adenine <=> Diphosphate + tRNA containing 6-isopentenyladenosine (R01122, EC 2.5.1.75). Catalysed by tRNA dimethylallyltransferase: miaA (EG358_17865).
3-Methyl-2-oxobutanoic acid <=> [Dihydrolipoyllysine-residue (2-methylpropanoyl)transferase] S-(2-methylpropanoyl)dihydrolipoyllysine. 3-Methyl-2-oxobutanoic acid + Enzyme N6-(lipoyl)lysine <=> [Dihydrolipoyllysine-residue (2-methylpropanoyl)transferase] S-(2-methylpropanoyl)dihydrolipoyllysine + CO2 (R01701, EC 1.2.4.4). Catalysed by 2-oxoisovalerate dehydrogenase E1 component: EG358_08870.
2-Oxobutanoate <=> 2-(alpha-Hydroxypropyl)thiamine diphosphate. 2-Oxobutanoate + Thiamin diphosphate <=> 2-(alpha-Hydroxypropyl)thiamine diphosphate + CO2 (R10996, EC 1.2.4.4). Catalysed by 2-oxoisovalerate dehydrogenase E1 component: EG358_08870.
2-(alpha-Hydroxypropyl)thiamine diphosphate <=> Enzyme N6-(S-propyldihydrolipoyl)lysine. 2-(alpha-Hydroxypropyl)thiamine diphosphate + Enzyme N6-(lipoyl)lysine <=> Enzyme N6-(S-propyldihydrolipoyl)lysine + Thiamin diphosphate (R10997, EC 1.2.4.4). Catalysed by 2-oxoisovalerate dehydrogenase E1 component: EG358_08870.
(S)-3-Methyl-2-oxopentanoic acid <=> [Dihydrolipoyllysine-residue (2-methylpropanoyl)transferase] S-(2-methylbutanoyl)dihydrolipoyllysine. (S)-3-Methyl-2-oxopentanoic acid + Enzyme N6-(lipoyl)lysine <=> [Dihydrolipoyllysine-residue (2-methylpropanoyl)transferase] S-(2-methylbutanoyl)dihydrolipoyllysine + CO2 (R04225, EC 1.2.4.4). Catalysed by 2-oxoisovalerate dehydrogenase E1 component: EG358_08870.
alpha-D-Glucose <=> D-Fructose (R00878, EC 5.3.1.5). Catalysed by xylose isomerase: xylA (EG358_04795).
D-Fructose 1-phosphate <=> Glycerone phosphate. D-Fructose 1-phosphate <=> Glycerone phosphate + D-Glyceraldehyde (R02568, EC 4.1.2.13). Catalysed by fructose-bisphosphate aldolase, class II: EG358_01785.
beta-D-Glucose <=> beta-D-Glucose 6-phosphate. ATP + beta-D-Glucose <=> ADP + beta-D-Glucose 6-phosphate (R01600, EC 2.7.1.2). Catalysed by glucokinase: EG358_07535; glucokinase: EG358_00970.
alpha-D-Glucose <=> Dextrin. Dextrin + H2O <=> D-Glucose + Dextrin (R01791, EC 3.2.1.3). Catalysed by glucan 1,4-alpha-glucosidase: EG358_10415.
CTP <=> CMP. CTP + H2O <=> CMP + Diphosphate (R00515, EC 3.6.1.-). Catalysed by nucleoside triphosphate pyrophosphatase: maf (EG358_01405).
CMP <=> Cytidine. CMP + H2O <=> Cytidine + Orthophosphate (R00511, EC 3.1.3.5). Catalysed by 5'-nucleotidase: EG358_05495; 5'/3'-nucleotidase: surE.
Cytidine <=> Uridine. Cytidine + H2O <=> Uridine + Ammonia (R01878, EC 3.5.4.5). Catalysed by cytidine deaminase: cdd (EG358_15485).
CMP <=> Cytidine. ATP + Cytidine <=> ADP + CMP (R00513, EC 2.7.1.48). Catalysed by uridine kinase: EG358_13100.
CMP <=> Cytidine. UTP + Cytidine <=> UDP + CMP (R00516). Catalysed by uridine kinase: EG358_13100.
CMP <=> Cytidine. GTP + Cytidine <=> GDP + CMP (R00517, EC 2.7.1.48). Catalysed by uridine kinase: EG358_13100.
CMP <=> Cytidine. dATP + Cytidine <=> dADP + CMP (R01548). Catalysed by uridine kinase: EG358_13100.
CMP <=> Cytidine. dGTP + Cytidine <=> dGDP + CMP (R02091). Catalysed by uridine kinase: EG358_13100.
CMP <=> Cytidine. dCTP + Cytidine <=> dCDP + CMP (R02371). Catalysed by uridine kinase: EG358_13100.
CMP <=> Cytidine. dUTP + Cytidine <=> dUDP + CMP (R02372). Catalysed by uridine kinase: EG358_13100.
CDP <=> CMP. ATP + CMP <=> ADP + CDP (R00512, EC 2.7.4.25). Catalysed by CMP/dCMP kinase: EG358_11825.
dCTP <=> dUTP. dCTP + H2O <=> dUTP + Ammonia (R02325, EC 3.5.4.13). Catalysed by dCTP deaminase: dcd (EG358_01355).
dUMP <=> dCMP. dCMP + H2O <=> dUMP + Ammonia (R01663, EC 3.5.4.12). Catalysed by dCMP deaminase: EG358_00285.
L-Serine <=> Dehydroalanine. L-Serine <=> Dehydroalanine + H2O (R00590, EC 4.3.1.17). Catalysed by L-serine dehydratase: EG358_07560.
L-Serine <=> L-Cysteine. L-Serine + Hydrogen sulfide <=> L-Cysteine + H2O (R00891, EC 4.2.1.22). Catalysed by cystathionine beta-synthase: EG358_06105, EG358_12175.
L-Serine <=> 5,10-Methylenetetrahydromethanopterin. L-Serine + 5,6,7,8-Tetrahydromethanopterin <=> 5,10-Methylenetetrahydromethanopterin + Glycine + H2O (R09099, EC 2.1.2.1). Catalysed by glycine hydroxymethyltransferase: EG358_16380.
N-Acetyl-D-glucosamine <=> N-Acetyl-alpha-D-glucosamine 1-phosphate. N-Acetyl-D-glucosamine + ATP <=> N-Acetyl-alpha-D-glucosamine 1-phosphate + ADP (R08968, EC 2.7.1.162, 2.7.1.-). Catalysed by N-acetylmuramate 1-kinase: EG358_02880.
Chitobiose <=> N-Acetyl-D-glucosamine. Chitobiose + H2O <=> 2 N-Acetyl-D-glucosamine (R00022, EC 3.2.1.52). Catalysed by beta-N-acetylhexosaminidase: EG358_03915; hexosaminidase: EG358_09070.
Uroporphyrinogen I <=> Coproporphyrinogen I. Uroporphyrinogen I <=> Coproporphyrinogen I + 4 CO2 (R04972, EC 4.1.1.37). Catalysed by uroporphyrinogen decarboxylase: hemE.
Protoporphyrin <=> Magnesium protoporphyrin. ATP + Protoporphyrin + Magnesium cation + H2O <=> ADP + Orthophosphate + Magnesium protoporphyrin + 2 H+ (R03877, EC 6.6.1.1). Catalysed by magnesium chelatase subunit I: EG358_14075.
Hydroxyproline <=> L-1-Pyrroline-3-hydroxy-5-carboxylate. Hydroxyproline + NAD+ <=> L-1-Pyrroline-3-hydroxy-5-carboxylate + NADH + H+ (R03291, EC 1.5.1.2). Catalysed by pyrroline-5-carboxylate reductase: EG358_17705.
Hydroxyproline <=> L-1-Pyrroline-3-hydroxy-5-carboxylate. Hydroxyproline + NADP+ <=> L-1-Pyrroline-3-hydroxy-5-carboxylate + NADPH + H+ (R03293, EC 1.5.1.2). Catalysed by pyrroline-5-carboxylate reductase: EG358_17705.
alpha-D-Ribose 1-phosphate <=> D-Ribose 5-phosphate (R01057, EC 5.4.2.2). Catalysed by phosphoglucomutase: EG358_12655.
UMP <=> UTP. UTP + H2O <=> UMP + Diphosphate (R00662, EC 3.6.1.-). Catalysed by nucleoside triphosphate pyrophosphatase: maf.
UMP <=> Uridine. UMP + H2O <=> Uridine + Orthophosphate (R00963, EC 3.1.3.5). Catalysed by 5'-nucleotidase: EG358_05495; 5'/3'-nucleotidase: surE.
UMP <=> Uracil. UMP + Diphosphate <=> Uracil + 5-Phospho-alpha-D-ribose 1-diphosphate (R00966, EC 2.4.2.9). Catalysed by uracil phosphoribosyltransferase: EG358_17610.
UMP <=> Uridine. UTP + Uridine <=> UDP + UMP (R00967). Catalysed by uridine kinase: EG358_13100.
UMP <=> Uridine. GTP + Uridine <=> GDP + UMP (R00968, EC 2.7.1.48). Catalysed by uridine kinase: EG358_13100.
UMP <=> Uridine. ITP + Uridine <=> IDP + UMP (R00970). Catalysed by uridine kinase: EG358_13100.
UMP <=> Uridine. dGTP + Uridine <=> dGDP + UMP (R01880). Catalysed by uridine kinase: EG358_13100.
UMP <=> Uridine. dTTP + Uridine <=> dTDP + UMP (R02097). Catalysed by uridine kinase: EG358_13100.
UMP <=> Uridine. dCTP + Uridine <=> dCDP + UMP (R02327). Catalysed by uridine kinase: EG358_13100.
UMP <=> Uridine. dUTP + Uridine <=> dUDP + UMP (R02332). Catalysed by uridine kinase: EG358_13100.
Thiamin diphosphate <=> Thiamin monophosphate. Thiamin diphosphate + H2O <=> Thiamin monophosphate + Orthophosphate (R00615, EC 3.6.1.-). Catalysed by ribosome biogenesis GTPase / thiamine phosphate phosphatase: rsgA.
Thiamin diphosphate <=> Thiamin triphosphate. Thiamin diphosphate + ADP <=> Thiamin triphosphate + AMP (R11319, EC 2.7.4.3). Catalysed by adenylate kinase: EG358_07865.
Menaquinone <=> Menaquinol. Menaquinone + H+ + NADH <=> Menaquinol + NAD+ (R02964, EC 1.6.5.2). Catalysed by NAD(P)H dehydrogenase (quinone): EG358_08685; NAD(P)H dehydrogenase (quinone): EG358_10280.
2-Polyprenyl-6-methoxy-1,4-benzoquinone <=> 2-Polyprenyl-3-methyl-6-methoxy-1,4-benzoquinone. 2-Polyprenyl-6-methoxy-1,4-benzoquinone + S-Adenosyl-L-methionine <=> 2-Polyprenyl-3-methyl-6-methoxy-1,4-benzoquinone + S-Adenosyl-L-homocysteine (R08774). Catalysed by demethylmenaquinone methyltransferase / 2-methoxy-6-polyprenyl-1,4-benzoquinol methylase: ubiE.
Links Ubiquinol and Ubiquinone. 2 Ubiquinol + Oxygen + 4 H+ <=> 2 Ubiquinone + 2 H2O + 4 H+ (R11325, EC 7.1.1.7). Catalysed by cytochrome bd ubiquinol oxidase subunit I: EG358_14310; cytochrome bd ubiquinol oxidase subunit II: EG358_14315.
meso-2,6-Diaminoheptanedioate <=> UDP-N-acetylmuramoyl-L-alanyl-gamma-D-glutamyl-meso-2,6-diaminopimelate. ATP + UDP-N-acetylmuramoyl-L-alanyl-D-glutamate + meso-2,6-Diaminoheptanedioate <=> ADP + Orthophosphate + UDP-N-acetylmuramoyl-L-alanyl-gamma-D-glutamyl-meso-2,6-diaminopimelate (R02788, EC 6.3.2.13). Catalysed by UDP-N-acetylmuramoyl-L-alanyl-D-glutamate--2,6-diaminopimelate ligase: EG358_01130.
UDP-N-acetylmuramoyl-L-alanyl-gamma-D-glutamyl-meso-2,6-diaminopimelate <=> UDP-N-acetylmuramoyl-L-alanyl-D-glutamyl-6-carboxy-L-lysyl-D-alanyl-D-alanine. ATP + UDP-N-acetylmuramoyl-L-alanyl-gamma-D-glutamyl-meso-2,6-diaminopimelate + D-Alanyl-D-alanine <=> ADP + Orthophosphate + UDP-N-acetylmuramoyl-L-alanyl-D-glutamyl-6-carboxy-L-lysyl-D-alanyl-D-alanine (R04617, EC 6.3.2.10). Catalysed by Alr-MurF fusion protein: EG358_01490; UDP-N-acetylmuramoyl-tripeptide--D-alanyl-D-alanine ligase: murF (EG358_06565).
UDP-N-acetylmuramoyl-L-alanyl-D-glutamyl-6-carboxy-L-lysyl-D-alanyl-D-alanine <=> Undecaprenyl-diphospho-N-acetylmuramoyl-L-alanyl-D-glutamyl-meso-2,6-diaminopimeloyl-D-alanyl-D-alanine. UDP-N-acetylmuramoyl-L-alanyl-D-glutamyl-6-carboxy-L-lysyl-D-alanyl-D-alanine + di-trans,poly-cis-Undecaprenyl phosphate <=> UMP + Undecaprenyl-diphospho-N-acetylmuramoyl-L-alanyl-D-glutamyl-meso-2,6-diaminopimeloyl-D-alanyl-D-alanine (R05630, EC 2.7.8.13). Catalysed by phospho-N-acetylmuramoyl-pentapeptide-transferase: EG358_01125.
Undecaprenyl-diphospho-N-acetylmuramoyl-L-alanyl-D-glutamyl-meso-2,6-diaminopimeloyl-D-alanyl-D-alanine <=> Undecaprenyl-diphospho-N-acetylmuramoyl-(N-acetylglucosamine)-L-alanyl-D-glutamyl-meso-2,6-diaminopimeloyl-D-alanyl-D-alanine. Undecaprenyl-diphospho-N-acetylmuramoyl-L-alanyl-D-glutamyl-meso-2,6-diaminopimeloyl-D-alanyl-D-alanine + UDP-N-acetyl-alpha-D-glucosamine <=> Undecaprenyl-diphospho-N-acetylmuramoyl-(N-acetylglucosamine)-L-alanyl-D-glutamyl-meso-2,6-diaminopimeloyl-D-alanyl-D-alanine + UDP (R05032, EC 2.4.1.227). Catalysed by UDP-N-acetylglucosamine--N-acetylmuramyl-(pentapeptide) pyrophosphoryl-undecaprenol N-acetylglucosamine transferase: murG (EG358_01110).
Cellobiose <=> D-Glucose. Cellobiose + H2O <=> 2 D-Glucose (R00306, EC 3.2.1.21). Catalysed by beta-glucosidase: EG358_09590, bglX, EG358_15220.
Cellodextrin <=> Cellobiose. Cellodextrin + (n-2) H2O <=> (n-2) D-Glucose + Cellobiose (R02887, EC 3.2.1.21). Catalysed by beta-glucosidase: EG358_09590, bglX, EG358_15220.
beta-D-Glucoside <=> D-Glucose. beta-D-Glucoside + H2O <=> D-Glucose + ROH (R03527, EC 3.2.1.21). Catalysed by beta-glucosidase: EG358_09590, bglX, EG358_15220.
D-Glucuronolactone <=> D-Glucarate. D-Glucuronolactone + NAD+ + 2 H2O <=> D-Glucarate + NADH + H+ (R02957, EC 1.2.1.3). Catalysed by aldehyde dehydrogenase (NAD+): EG358_13250.
O-Succinyl-L-homoserine <=> L-Homocysteine. O-Succinyl-L-homoserine + Hydrogen sulfide <=> L-Homocysteine + Succinate (R01288, EC 2.5.1.-). Catalysed by O-succinylhomoserine sulfhydrylase: EG358_03800.
Indole-3-acetaldehyde <=> Indole-3-acetate. Indole-3-acetaldehyde + NAD+ + H2O <=> Indole-3-acetate + NADH + H+ (R02678, EC 1.2.1.3). Catalysed by aldehyde dehydrogenase (NAD+): EG358_13250.
Phenylacetyl-CoA <=> Phenylacetic acid. Phenylacetyl-CoA + H2O <=> Phenylacetic acid + CoA (R09840, EC 3.1.2.-). Catalysed by acyl-CoA thioesterase: EG358_18445.
3-Hydroxyanthranilate <=> Cinnavalininate. 2 3-Hydroxyanthranilate + 4 Oxygen <=> Cinnavalininate + 2 Superoxide + 2 Hydrogen peroxide + 2 H+ (R02670, EC 1.11.1.21, 1.11.1.6). Catalysed by catalase: EG358_00275, EG358_08180; catalase-peroxidase: katG.
Nicotinate D-ribonucleotide <=> Nicotinate. Nicotinate D-ribonucleotide + Diphosphate + ADP + Orthophosphate <=> Nicotinate + 5-Phospho-alpha-D-ribose 1-diphosphate + ATP + H2O + H+ (R01724, EC 6.3.4.21). Catalysed by nicotinate phosphoribosyltransferase: pncB (EG358_03395).
Nicotinate <=> Nicotinamide. Nicotinamide + H2O <=> Nicotinate + Ammonia (R01268, EC 3.5.1.19). Catalysed by nicotinamidase/pyrazinamidase: EG358_12330.
Nicotinate D-ribonucleotide <=> Nicotinate D-ribonucleoside. Nicotinate D-ribonucleotide + H2O <=> Nicotinate D-ribonucleoside + Orthophosphate (R03346, EC 3.1.3.5). Catalysed by 5'-nucleotidase: EG358_05495; 5'/3'-nucleotidase: surE.
Nicotinate D-ribonucleoside <=> Nicotinate. Nicotinate D-ribonucleoside + Orthophosphate <=> Nicotinate + alpha-D-Ribose 1-phosphate + H+ (R02295, EC 2.4.2.1). Catalysed by purine-nucleoside phosphorylase: deoD.
NAD+ <=> NADP+. ATP + NAD+ <=> ADP + NADP+ (R00104, EC 2.7.1.23). Catalysed by NAD+ kinase: EG358_01790.
NAD+ <=> Nicotinamide. NAD+ + Histone N6-acetyl-L-lysine + H2O <=> Nicotinamide + Histone-L-lysine + O-Acetyl-ADP-ribose + H+ (R10633, EC 2.3.1.286). Catalysed by NAD-dependent protein deacetylase/lipoamidase: EG358_01310.
NAD+ <=> Nicotinamide. NAD+ + Protein N6-acetyl-L-lysine + H2O <=> Nicotinamide + Protein lysine + O-Acetyl-ADP-ribose + H+ (R10634, EC 2.3.1.286). Catalysed by NAD-dependent protein deacetylase/lipoamidase: EG358_01310.
dGDP <=> dGTP. dGTP + Pyruvate <=> dGDP + Phosphoenolpyruvate (R01858, EC 2.7.1.40). Catalysed by pyruvate kinase: pyk.
dGDP <=> dGMP. ATP + dGMP <=> ADP + dGDP (R02090, EC 2.7.4.8). Catalysed by guanylate kinase: EG358_17875.
dCDP <=> dCMP. ATP + dCMP <=> ADP + dCDP (R01665, EC 2.7.4.25). Catalysed by CMP/dCMP kinase: EG358_11825.
Links Enzyme N6-(lipoyl)lysine + 4-Methyl-2-oxopentanoate and [Dihydrolipoyllysine-residue (2-methylpropanoyl)transferase] S-(3-methylbutanoyl)dihydrolipoyllysine. 4-Methyl-2-oxopentanoate + Enzyme N6-(lipoyl)lysine <=> [Dihydrolipoyllysine-residue (2-methylpropanoyl)transferase] S-(3-methylbutanoyl)dihydrolipoyllysine + CO2 (R01702, EC 1.2.4.4). Catalysed by 2-oxoisovalerate dehydrogenase E1 component: EG358_08870.
L-Alanine <=> Pyruvate. L-Alanine + NAD+ + H2O <=> Pyruvate + Ammonia + NADH + H+ (R00396, EC 1.4.1.1). Catalysed by alanine dehydrogenase: EG358_09420.
L-Alanine <=> D-Alanine (R00401, EC 5.1.1.1). Catalysed by Alr-MurF fusion protein: EG358_01490.
Formate <=> Oxalate. Oxalate <=> Formate + CO2 (R00522, EC 4.1.1.2). Catalysed by oxalate decarboxylase: EG358_14640.
Indole <=> L-Tryptophan. L-Serine + Indole <=> L-Tryptophan + H2O (R00674, EC 4.2.1.20). Catalysed by tryptophan synthase alpha chain: EG358_14390; tryptophan synthase beta chain: trpB.

This pathway is Metabolic pathways - Chryseobacterium indoltheticum.
KEGG pathway cil01100
